One subsystem of iJL197 (jclachance/iJL208), a genome-scale metabolic model of an organism or community that the file does not name: 5 reactions and 3 genes.

1. Dihydrofolate reductase
   7,8-Dihydrofolate + NADP+ ⇌ Folate + NADPH  (cytosol)
   Genes: Mfl383

2. Aminomethyltransferase, EC 2.1.2.10
   5-Formyltetrahydrofolate + H+ ⇌ H2O + 5,10-Methenyltetrahydrofolate  (cytosol)

3. methenyltetrahydrofolate cyclohydrolase, EC 1.5.1.15, 3.5.4.9
   H2O + 5,10-Methenyltetrahydrofolate ⇌ 10-Formyltetrahydrofolate + H+  (cytosol)
   Genes: Mfl167

4. methylenetetrahydrofolate dehydrogenase (NADP), EC 1.5.1.5
   5,10-Methylenetetrahydrofolate + NADP+ ⇌ 5,10-Methenyltetrahydrofolate + NADPH  (cytosol)
   Genes: Mfl167

5. 5-formethyltetrahydrofolate cyclo-ligase, EC 6.3.3.2
   5-Formyltetrahydrofolate + ATP → ADP + 5,10-Methenyltetrahydrofolate + Phosphate  (cytosol)
   Genes: Mfl250

Genes: Mfl383, Mfl250, Mfl167

Subsystem: Folate Metabolism